# Butanoate metabolism - Treponema pallidum subsp. pertenue SamoaD
KEGG pathway tpm00650
Organism: Treponema pallidum subsp. pertenue SamoaD (Prokaryotes > Bacteria > Spirochaetota > Treponema)
Projected from a reference pathway through KEGG orthologs, so not all of it need apply to this organism.
Class: Metabolism > Carbohydrate metabolism

Reactions
  Pyruvate => Acetyl-CoA. 2 Reduced ferredoxin + Acetyl-CoA + CO2 + 2 H+ <=> 2 Oxidized ferredoxin + Pyruvate + CoA (R01196, EC 1.2.7.1). Catalysed by pyruvate-ferredoxin/flavodoxin oxidoreductase: TPESAMD_0939.
  Glutaconyl-1-CoA => Crotonoyl-CoA. Glutaconyl-1-CoA <=> Crotonoyl-CoA + CO2 (R03028, EC 1.3.8.6, 7.2.4.5). Catalysed by carboxybiotin decarboxylase: oadB (TPESAMD_0057).
